SRR9222001.asm1 (Gibbons-Lab/2021_microbiome_course_data): Aromatic Compounds Degradation, B Ketoadipate pathway
Organism: an organism or community that the file does not name
6 reactions and 1 gene.
The model file names no subsystems; reactions are grouped by the subsystem or pathway that their identifiers have in BiGG, VMH, KEGG or MetaCyc, so a group may be only a fragment of its pathway.

- 3-Dehydroshikimate -> 3,4-Dihydroxybenzoate + H2O in the cytosol. Dehydroshikimate dehydratase (EC 4.2.1.118), encoded by k141_234_4.
- 3,4-Dihydroxybenzoate + O2 -> Cis,cis-Butadiene-1,2,4-tricarboxylate + 2 H+ in the cytosol. Protocatechuate 3 4 dioxygenase (EC 1.13.11.3), no gene assigned.
- Cis,cis-Butadiene-1,2,4-tricarboxylate + H+ -> 4-Carboxymuconolactone in the cytosol. 3 carboxy cis cis muconate cycloisomerase (EC 5.5.1.2), no gene assigned.
- 4-Carboxymuconolactone + H+ -> 5-Oxo-4,5-dihydrofuran-2-acetate + CO2 in the cytosol. 4-CARBOXYMUCONOLACTONE-DECARBOXYLASE-RXN (EC 4.1.1.44), no gene assigned.
- 5-Oxo-4,5-dihydrofuran-2-acetate + H2O -> 3-Oxoadipate + H+ in the cytosol. 3-oxoadipate enol-lactone hydrolase (EC 3.1.1.24), no gene assigned.
- 3-Oxoadipate + Succinyl-CoA -> 3-Oxoadipyl-CoA + Succinate in the cytosol. 3-oxoadipate CoA-transferase (EC 2.8.3.6), no gene assigned.